AGORA2 Helicobacter pylori SNT49: Pyrimidine synthesis
Organism: Helicobacter pylori SNT49
9 reactions and 11 genes.
Reactions are grouped by the subsystem they have in other AGORA2 strains.

1. Carbamoyl-Phosphate Synthase (Glutamine-Hydrolysing), EC 6.3.5.5
   2 ATP + L-glutamine + Water + Bicarbonate => 2 ADP + Carbamoyl phosphate + L-glutamate + 2 proton + hydrogenphosphate  (cytoplasm)
   Genes: 1055530.4.1244_4.peg or 1055530.4.956_1.peg

2. aspartate carbamoyltransferase, EC 2.1.3.2
   L-aspartate + Carbamoyl phosphate => N-Carbamoyl-L-aspartate + proton + hydrogenphosphate  (cytoplasm)
   Genes: 1055530.4.398_5.peg

3. Dihydroorotase, EC 3.5.2.3
   (S)-dihydroorotate + Water <=> N-Carbamoyl-L-aspartate + proton  (cytoplasm)
   Genes: 1055530.4.602_6.peg

4. CTP Synthase (Glutamine), EC 6.3.4.2
   ATP + L-glutamine + Water + UTP => ADP + CTP + L-glutamate + 2 proton + hydrogenphosphate  (cytoplasm)
   Genes: 1055530.4.382_19.peg

5. dihydoorotic acid dehydrogenase (quinone8), EC 1.3.5.2
   (S)-dihydroorotate + Ubiquinone-8 => Orotate + Ubiquinol-8  (cytoplasm)
   Genes: 1055530.4.472_7.peg

6. Orotidine-5-phosphate pyrophosphate phosphoribosyltransferase, EC 2.4.2.10
   Orotate + 5-Phospho-alpha-D-ribose 1-diphosphate => Orotidine 5-phosphate + Diphosphate  (cytoplasm)
   Genes: 1055530.4.1268_13.peg

7. Orotidine-5-Phosphate Decarboxylase, EC 4.1.1.23
   proton + Orotidine 5-phosphate => Carbon dioxide + UMP  (cytoplasm)
   Genes: 1055530.4.5_14.peg

8. dihydroorotic acid (menaquinone-8), EC 1.3.5.2
   (S)-dihydroorotate + Menaquinone 8 => Menaquinol 8 + Orotate  (cytoplasm)
   Genes: 1055530.4.472_7.peg

9. yUMP synthetase, EC 4.2.1.70
   alpha-D-Ribose 5-phosphate + uracil <=> Water + Pseudouridine 5-phosphate  (cytoplasm)
   Genes: (HPSNT_RS05265 and unknown genes and HPSNT_RS07020 and unknown genes and HPSNT_RS03725)

Genes: 1055530.4.398_5.peg, 1055530.4.1244_4.peg, 1055530.4.956_1.peg, 1055530.4.382_19.peg, 1055530.4.472_7.peg, 1055530.4.602_6.peg, 1055530.4.5_14.peg, 1055530.4.1268_13.peg, HPSNT_RS05265, HPSNT_RS07020, HPSNT_RS03725